291645.0 (lanl/friendlyNets): Porphyrin and chlorophyll metabolism
Organism: Bacteroides nordii
15 reactions and 3 genes.
The model file names no subsystems; reactions are grouped by the subsystem or pathway that their identifiers have in BiGG, VMH, KEGG or MetaCyc, so a group may be only a fragment of its pathway.

- Cob(I)yrinate diamide + ATP + H+ -> Triphosphate + Adenosyl cobyrinate diamide in the cytosol. ATP:cob(I)yrinic acid-a,c-diamide Cobeta-adenosyltransferase (EC 2.5.1.17), encoded by WP_002558132.1.
- tRNA-Glu + ATP + L-Glutamate -> L-Glutamyl-tRNA-Glu + PPi + AMP + H+ in the cytosol. L-Glutamate:tRNA(Glu) ligase (AMP-forming) (EC 6.1.1.17, 6.1.1.24), encoded by WP_234129896.1.
- Cobinamide + ATP + H+ -> Adenosyl cobinamide + Triphosphate in the cytosol. ATP:cobinamide Cobeta-adenosyltransferase (EC 2.5.1.17), encoded by WP_002558132.1.
- ATP + Adenosyl cobinamide -> Adenosyl cobinamide phosphate + ADP + H+ in the cytosol. Adenosyl cobinamide kinase (EC 2.7.1.156), no gene assigned.
- GTP + Adenosyl cobinamide phosphate -> Adenosylcobinamide-GDP + PPi + H+ in the cytosol. Adenosyl cobinamide phosphate guanyltransferase (EC 2.7.7.62), no gene assigned.
- alpha-Ribazole + Adenosylcobinamide-GDP -> H+ + GMP + Calomide in the cytosol. Adenosylcobalamin 5'-phosphate synthase (EC 2.7.8.26), no gene assigned.
- ATP + Cbl -> Calomide + Triphosphate in the cytosol. ATP:cob(I)alamin Co-beta-adenosyltransferase (EC 2.5.1.17), encoded by WP_002558132.1.
- 2 5-Aminolevulinate -> 2 H2O + H+ + Porphobilinogen in the cytosol. 5-aminolevulinate hydro-lyase (adding 5-aminolevulinate and cyclizing; porphobilinogen-forming) (EC 4.2.1.24), no gene assigned.
- 4 Porphobilinogen + H2O -> 4 NH3 + Hydroxymethylbilane in the cytosol. porphobilinogen:(4-[2-carboxyethyl]-3-[carboxymethyl]pyrrol-2-yl)methyltransferase (hydrolysing) (EC 2.5.1.61, 4.3.1.8), no gene assigned.
- Hydroxymethylbilane <-> UroporphyrinogenIII + H2O in the cytosol. Hydroxymethylbilane hydro-lyase(cyclizing) (EC 4.2.1.75), encoded by K8P02_RS18730.
- 2 S-Adenosyl-L-methionine + UroporphyrinogenIII -> 2 S-Adenosyl-homocysteine + H+ + Precorrin 2 in the cytosol. S-Adenosyl-L-methionine:uroporphyrin-III C-methyltransferase (EC 2.1.1.107), no gene assigned.
- Precorrin 2 + NAD -> Sirohydrochlorin + NADH + 2 H+ in the cytosol. S-Adenosyl-L-methionine:uroporphyrin-III C-methyltransferase (EC 1.3.1.76), no gene assigned.
- Sirohydrochlorin + Fe2+ -> 2 H+ + Siroheme in the cytosol. S-Adenosyl-L-methionine:uroporphyrin-III C-methyltransferase (EC 4.99.1.4), no gene assigned.
- Nicotinate ribonucleotide + Dimethylbenzimidazole -> H+ + Niacin + alpha-Ribazole 5'-phosphate in the cytosol. Nicotinate-nucleotide:dimethylbenzimidazole phospho-D-ribosyltransferase (EC 2.4.2.21), no gene assigned.
- alpha-Ribazole 5'-phosphate + H2O -> alpha-Ribazole + Phosphate in the cytosol. alpha-ribazole 5-phosphate phosphatase (EC 3.1.3.73), no gene assigned.